methylerythritol phosphate pathway I in an organism or community that the file does not name
Subsystem of BPE_RA10 (Devlin-Moyer/macaw), a genome-scale metabolic model of an organism or community that the file does not name. It holds 7 reactions and 6 genes.

1. 1-deoxy-D-xylulose 5-phosphate synthase;1-deoxyxylulose-5-phosphate synthase;1-deoxy-D-xylulose-5-phosphate synthase (DXS-RXN), EC 2.2.1.7
   D-glyceraldehyde 3-phosphate + H+ + pyruvate -> CO2 + 1-deoxy-D-xylulose 5-phosphate  (system)
   Genes: BP2798

2. 1-deoxy-D-xylulose 5-phosphate reductoisomerase;1-deoxy-D-ribulose 5-phosphate reductoisomerase (DXPREDISOM-RXN), EC 1.1.1.267
   2-C-methyl-D-erythritol 4-phosphate + NADP+ <-> 1-deoxy-D-xylulose 5-phosphate + NADPH + H+  (system)
   Genes: BP1425

3. 4-diphosphocytidyl-2C-methyl-D-erythritol synthase (2.7.7.60-RXN), EC 2.7.7.60
   2-C-methyl-D-erythritol 4-phosphate + CTP + H+ -> 4-(cytidine 5'-diphospho)-2-C-methyl-D-erythritol + diphosphate  (system)
   Genes: BP0865

4. 4-(cytidine 5'-diphospho)-2-C-methyl-D-erythritol kinase;4-diphosphocytidyl-2-C-methyl-D-erythritol kinase (2.7.1.148-RXN), EC 2.7.1.148
   4-(cytidine 5'-diphospho)-2-C-methyl-D-erythritol + ATP -> 2-phospho-4-(cytidine 5'-diphospho)-2-C-methyl-D-erythritol + ADP + H+  (system)
   Genes: BP3126

5. 2-C-methyl-D-erythritol 2,4-cyclodiphosphate synthase;2C-methyl-D-erythritol 2,4-cyclodiphosphate synthase (RXN0-302), EC 4.6.1.12
   2-phospho-4-(cytidine 5'-diphospho)-2-C-methyl-D-erythritol -> 2-C-methyl-D-erythritol-2,4-cyclodiphosphate + CMP  (system)
   Genes: BP0866

6. dimethylallyl-diphosphate:NAD(P)+ oxidoreductase (RXN0-884), EC 1.17.7.4
   (E)-4-hydroxy-3-methylbut-2-en-1-yl diphosphate + 2 H+ + 2 Reduced-ferredoxins -> dimethylallyl diphosphate + 2 Oxidized-ferredoxins + H2O  (system)
   Genes: BP1237

7. isopentenyl-diphosphate:NAD(P)+ oxidoreductase (ISPH2-RXN), EC 1.17.7.4
   (E)-4-hydroxy-3-methylbut-2-en-1-yl diphosphate + 2 H+ + 2 Reduced-ferredoxins -> isopentenyl diphosphate + 2 Oxidized-ferredoxins + H2O  (system)
   Genes: BP1237